871324.0 (lanl/friendlyNets): Pentose phosphate pathway
Organism: Bacteroides stercorirosoris
11 reactions and 12 genes.
The model file names no subsystems; reactions are grouped by the subsystem or pathway that their identifiers have in BiGG, VMH, KEGG or MetaCyc, so a group may be only a fragment of its pathway.

- D-Ribose + ATP → ADP + H+ + ribose-5-phosphate in the cytosol. ATP:D-ribose 5-phosphotransferase (EC 2.7.1.15), encoded by WP_073312950.1 or WP_117986396.1.
- ribose-5-phosphate ⇌ D-Ribulose5-phosphate in the cytosol. D-ribose-5-phosphate aldose-ketose-isomerase (EC 5.3.1.6), encoded by WP_117987495.1 or WP_117986827.1.
- D-Ribulose5-phosphate ⇌ D-Xylulose5-phosphate in the cytosol. D-Ribulose-5-phosphate 3-epimerase (EC 5.1.3.1), encoded by WP_025834210.1.
- ATP + ribose-5-phosphate → AMP + H+ + PRPP in the cytosol. ATP:D-ribose-5-phosphate diphosphotransferase (EC 2.7.6.1), no gene assigned.
- ATP + 2-keto-3-deoxygluconate → ADP + H+ + 2-Keto-3-deoxy-6-phosphogluconate in the cytosol. ATP:2-dehydro-3-deoxy-D-gluconate 6-phosphotransferase (EC 2.7.1.178, 2.7.1.45), encoded by WP_117986314.1 or WP_025834291.1.
- 2-Keto-3-deoxy-6-phosphogluconate ⇌ Pyruvate + Glyceraldehyde3-phosphate in the cytosol. 2-dehydro-3-deoxy-D-gluconate-6-phosphate D-glyceraldehyde-3-phosphate-lyase (EC 4.1.2.-, 4.1.2.14), encoded by WP_007213439.1.
- Sedoheptulose7-phosphate + Glyceraldehyde3-phosphate ⇌ D-fructose-6-phosphate + D-Erythrose4-phosphate in the cytosol. sedoheptulose-7-phosphate:D-glyceraldehyde-3-phosphate glyceronetransferase (EC 2.2.1.2), encoded by WP_025831120.1.
- deoxyribose-5-phosphate ⇌ Acetaldehyde + Glyceraldehyde3-phosphate in the cytosol. 2-deoxy-D-ribose-5-phosphate acetaldehyde-lyase (D-glyceraldehyde-3-phosphate-forming) (EC 4.1.2.4), encoded by WP_117987869.1.
- 6-phospho-D-glucono-1-5-lactone + H2O → H+ + 6-Phospho-D-gluconate in the cytosol. 6-Phospho-D-glucono-1,5-lactone lactonohydrolase (EC 3.1.1.31), encoded by WP_025834242.1.
- NADP + 6-Phospho-D-gluconate → NADPH + CO2 + D-Ribulose5-phosphate in the cytosol. 6-Phospho-D-gluconate:NADP+ 2-oxidoreductase (decarboxylating) (EC 1.1.1.351, 1.1.1.44), encoded by WP_117988685.1.
- ADP + H+ + deoxyribose-5-phosphate ⇌ Thyminose + ATP in the cytosol. Deoxyribokinase (EC 2.7.1.15), encoded by WP_073312950.1 or WP_117986396.1.

Genes: WP_007213439.1, WP_117987495.1, WP_117986827.1, WP_073312950.1, WP_117986396.1, WP_117986314.1, WP_025834291.1, WP_025834210.1, WP_025834242.1, WP_025831120.1, WP_117987869.1, WP_117988685.1